SRR9220730.asm1 (Gibbons-Lab/2021_microbiome_course_data): Oxidative Phosphorylation
Organism: an organism or community that the file does not name
13 reactions and 17 genes.
The model file names no subsystems; reactions are grouped by the subsystem or pathway that their identifiers have in BiGG, VMH, KEGG or MetaCyc, so a group may be only a fragment of its pathway.

1. ATP synthase (four protons for one ATP) (periplasm), EC 3.6.3.14
   ADP [cytosol] + 4 H+ [periplasm] + Phosphate [cytosol] ⇌ ATP [cytosol] + H2O [cytosol] + 3 H+ [cytosol]
   Genes: (k141_25_66 and k141_25_70 and k141_25_72) or (k141_25_70 and k141_25_71 and k141_25_72) or (k141_25_66 and k141_25_70 and k141_25_71 and k141_25_72)

2. Calcium transport via ABC system, EC 3.6.3.8
   ATP [cytosol] + Calcium [extracellular space] + H2O [cytosol] → ADP [cytosol] + Calcium [cytosol] + H+ [cytosol] + Phosphate [cytosol]
   Genes: k141_26_11

3. Cytochrome oxidase bd (menaquinol-8: 2 protons) (periplasm)
   2 H+ [cytosol] + Menaquinol 8 [cytosol] + 0.5 O2 [cytosol] → H2O [cytosol] + 2 H+ [periplasm] + Menaquinone 8 [cytosol]
   Genes: k141_11_2 and k141_25_164

4. NADH dehydrogenase (ubiquinone-8 )
   H+ + NADH + Ubiquinone-8 → NAD+ + Ubiquinol-8  (cytosol)
   Genes: k141_33_11

5. NADPH Quinone Reductase (Ubiquinone-8)
   H+ + NADPH + Ubiquinone-8 → NADP+ + Ubiquinol-8  (cytosol)
   Genes: k141_33_11

6. NAD transhydrogenase, EC 1.6.1.1, 1.6.1.2, 1.6.1.3
   NAD+ + NADPH → NADH + NADP+  (cytosol)
   Genes: k141_69_13 or (k141_69_11 and k141_69_13) or (k141_69_11 and k141_69_12 and k141_69_13)

7. Polyphosphate kinase
   ATP + Phosphate → ADP + Diphosphate  (cytosol)
   Genes: k141_28_19 or k141_50_10

8. Polyphosphate kinase
   ATP + Diphosphate → ADP + Inorganic triphosphate  (cytosol)
   Genes: k141_28_19 or k141_50_10

9. Succinate dehyrdogenase
   FADH2 + Ubiquinone-8 → FAD + Ubiquinol-8  (cytosol)
   Genes: k141_31_28

10. Succinate dehydrogenase (irreversible)
   Ubiquinone-8 + Succinate → Fumarate + Ubiquinol-8  (cytosol)
   Genes: k141_31_28

11. Tetrathionate Dehydrogenase ubiquinone 8  periplasm
   Ubiquinol-8 [cytosol] + Tetrathionate [periplasm] → 2 H+ [periplasm] + Ubiquinone-8 [cytosol] + 2 Thiosulfate [periplasm]

12. NAD(P) transhydrogenase (periplasm), EC 1.6.1.1
   2 H+ [periplasm] + NADH [cytosol] + NADP+ [cytosol] → 2 H+ [cytosol] + NAD+ [cytosol] + NADPH [cytosol]
   Genes: k141_69_11 and k141_69_13

13. Thioredoxin reductase (NADPH), EC 1.6.4.5, 1.8.1.9
   H+ + NADPH + Oxidized thioredoxin → NADP+ + Reduced thioredoxin  (cytosol)
   Genes: k141_43_57 or k141_63_23 or k141_70_35 or (k141_43_57 and k141_63_23)

Genes: k141_25_66, k141_25_70, k141_25_72, k141_25_71, k141_26_11, k141_11_2, k141_25_164, k141_33_11, k141_69_13, k141_69_11, k141_69_12, k141_28_19, k141_50_10, k141_31_28, k141_43_57, k141_63_23, k141_70_35